Pathway: Galactose metabolism - Agrobacterium sp. RAC06
KEGG pathway agc00052
Organism: Agrobacterium sp. RAC06 (Prokaryotes > Bacteria > Alphaproteobacteria > Agrobacterium)
Genes are placed on KEGG's reference pathway by orthology. The organism may not use every step.
Class: Metabolism > Carbohydrate metabolism

[Galactonate degradation, De Ley-Doudoroff pathway, galactonate => glycerate-3P (module M00552, complete in this genome)]
1. D-Galactonate => 2-Dehydro-3-deoxy-D-galactonate. D-Galactonate <=> 2-Dehydro-3-deoxy-D-galactonate + H2O (R03033, EC 4.2.1.6). Catalysed by galactonate dehydratase: BSY240_3138.
2. 2-Dehydro-3-deoxy-D-galactonate => 2-Dehydro-3-deoxy-6-phospho-D-galactonate. ATP + 2-Dehydro-3-deoxy-D-galactonate <=> ADP + 2-Dehydro-3-deoxy-6-phospho-D-galactonate (R03387, EC 2.7.1.58). Catalysed by 2-dehydro-3-deoxygalactonokinase: BSY240_2906.
3. 2-Dehydro-3-deoxy-6-phospho-D-galactonate => D-Glyceraldehyde 3-phosphate. 2-Dehydro-3-deoxy-6-phospho-D-galactonate <=> Pyruvate + D-Glyceraldehyde 3-phosphate (R01064, EC 4.1.2.21). Catalysed by 2-dehydro-3-deoxyphosphogalactonate aldolase: BSY240_2907.
4. D-Glyceraldehyde 3-phosphate => 3-Phospho-D-glyceroyl phosphate. D-Glyceraldehyde 3-phosphate + Orthophosphate + NAD+ <=> 3-Phospho-D-glyceroyl phosphate + NADH + H+ (R01061, EC 1.2.1.12). Catalysed by glyceraldehyde 3-phosphate dehydrogenase (phosphorylating): gap (BSY240_4029).
5. 3-Phospho-D-glyceroyl phosphate => 3-Phospho-D-glycerate. ATP + 3-Phospho-D-glycerate <=> ADP + 3-Phospho-D-glyceroyl phosphate (R01512, EC 2.7.2.3). Catalysed by phosphoglycerate kinase: BSY240_4026.

[UDP-Galf biosynthesis, UDP-Glc => UDP-Galf (module M01004, complete in this genome)]
1. UDP-glucose <=> UDP-alpha-D-galactose (R00291, EC 5.1.3.2). Catalysed by UDP-glucose 4-epimerase: galE (BSY240_2303), galE (BSY240_4182), galE (BSY240_4594).
2. UDP-alpha-D-galactose <=> UDP-alpha-D-galactofuranose (R00505, EC 5.4.99.9). Catalysed by UDP-galactopyranose mutase: glf (BSY240_4183).

[Further reactions]
- D-Galactose <=> alpha-D-Galactose (R10619, EC 5.1.3.3). Catalysed by aldose 1-epimerase: BSY240_2956, BSY240_4506.
- Galactitol => D-Tagatose. Galactitol + NAD+ <=> D-Tagatose + NADH + H+ (R02928, EC 1.1.1.16). Catalysed by galactitol 2-dehydrogenase / sorbitol dehydrogenase: BSY240_2751.
- D-Tagatose 6-phosphate <=> D-Tagatose 1,6-bisphosphate. D-Tagatose 6-phosphate + ATP <=> D-Tagatose 1,6-bisphosphate + ADP (R03236, EC 2.7.1.11). Catalysed by 6-phosphofructokinase 2: BSY240_3420.
- D-Tagatose 6-phosphate <=> D-Tagatose 1,6-bisphosphate. CTP + D-Tagatose 6-phosphate <=> CDP + D-Tagatose 1,6-bisphosphate (R03237, EC 2.7.1.11). Catalysed by 6-phosphofructokinase 2: BSY240_3420.
- D-Tagatose 6-phosphate <=> D-Tagatose 1,6-bisphosphate. UTP + D-Tagatose 6-phosphate <=> UDP + D-Tagatose 1,6-bisphosphate (R03238, EC 2.7.1.11). Catalysed by 6-phosphofructokinase 2: BSY240_3420.
- D-Tagatose 6-phosphate <=> D-Tagatose 1,6-bisphosphate. ITP + D-Tagatose 6-phosphate <=> IDP + D-Tagatose 1,6-bisphosphate (R03239, EC 2.7.1.11). Catalysed by 6-phosphofructokinase 2: BSY240_3420.
- D-Galactose => D-Galactono-1,4-lactone. D-Galactose + NAD+ <=> D-Galactono-1,4-lactone + NADH + H+ (R01094, EC 1.1.1.48). Catalysed by D-galactose 1-dehydrogenase: BSY240_2904.
- D-Galactose => D-Galactono-1,4-lactone. D-Galactose + NADP+ <=> D-Galactono-1,4-lactone + NADPH + H+ (R01097, EC 1.1.1.48). Catalysed by D-galactose 1-dehydrogenase: BSY240_2904.
- Lactose => alpha-D-Glucose + D-Galactose. Lactose + H2O <=> alpha-D-Glucose + D-Galactose (R01678, EC 3.2.1.23). Catalysed by beta-galactosidase: lacZ (BSY240_3353).
- alpha-D-Glucose <=> alpha-D-Glucose 6-phosphate. ATP + alpha-D-Glucose <=> ADP + alpha-D-Glucose 6-phosphate (R01786, EC 2.7.1.2). Catalysed by glucokinase: glk (BSY240_2654).
- Galactan => D-Galactose. Galactan + H2O <=> D-Galactose + Galactan (R01105, EC 3.2.1.23). Catalysed by beta-galactosidase: lacZ; beta-galactosidase: BSY240_3041.
- alpha-D-Galactosyl-(1->3)-1D-myo-inositol <=> D-Galactose + myo-Inositol. alpha-D-Galactosyl-(1->3)-1D-myo-inositol + H2O <=> myo-Inositol + D-Galactose (R01194, EC 3.2.1.22). Catalysed by alpha-galactosidase: BSY240_3039.
- Raffinose => Sucrose. Raffinose + H2O <=> D-Galactose + Sucrose (R01103, EC 3.2.1.22). Catalysed by alpha-galactosidase: BSY240_3039.
- Sucrose => D-Glucose + D-Fructose. Sucrose + H2O <=> D-Fructose + D-Glucose (R00801, EC 3.2.1.20, 3.2.1.26). Catalysed by alpha-glucosidase: BSY240_2097, BSY240_4239; beta-fructofuranosidase: BSY240_2308.
- Raffinose => Melibiose. Raffinose + H2O <=> Melibiose + D-Fructose (R02410, EC 3.2.1.26). Catalysed by beta-fructofuranosidase: BSY240_2308.
- Melibiose => D-Galactose + D-Glucose. Melibiose + H2O <=> D-Galactose + D-Glucose (R01101, EC 3.2.1.22). Catalysed by alpha-galactosidase: BSY240_3039.
- Stachyose => D-Galactose + Raffinose. Stachyose + H2O <=> Raffinose + D-Galactose (R03634, EC 3.2.1.22). Catalysed by alpha-galactosidase: BSY240_3039.
- Stachyose => D-Gal alpha 1->6D-Gal alpha 1->6D-Glucose. Stachyose + H2O <=> D-Gal alpha 1->6D-Gal alpha 1->6D-Glucose + D-Fructose (R03635, EC 3.2.1.26). Catalysed by beta-fructofuranosidase: BSY240_2308.
- D-Gal alpha 1->6D-Gal alpha 1->6D-Glucose => Melibiose + D-Galactose. D-Gal alpha 1->6D-Gal alpha 1->6D-Glucose + H2O <=> D-Galactose + Melibiose (R05549, EC 3.2.1.22). Catalysed by alpha-galactosidase: BSY240_3039.
- D-Glucose 1-phosphate <=> UDP-glucose. UTP + D-Glucose 1-phosphate <=> Diphosphate + UDP-glucose (R00289, EC 2.7.7.9). Catalysed by UTP--glucose-1-phosphate uridylyltransferase: galU (BSY240_3972), galU (BSY240_4690).
- D-Glucose 1-phosphate <=> alpha-D-Glucose 6-phosphate (R00959, EC 5.4.2.2). Catalysed by phosphoglucomutase: pgm (BSY240_3944).
- 3-beta-D-Galactosyl-sn-glycerol <=> Glycerol + D-Galactose. 3-beta-D-Galactosyl-sn-glycerol + H2O <=> D-Galactose + Glycerol (R01104, EC 3.2.1.22). Catalysed by alpha-galactosidase: BSY240_3039.
- Epimelibiose <=> D-Mannose + D-Galactose. Epimelibiose + H2O <=> D-Mannose + D-Galactose (R01329, EC 3.2.1.22). Catalysed by alpha-galactosidase: BSY240_3039.
- Melibiitol <=> D-Sorbitol + D-Galactose. Melibiitol + H2O <=> D-Sorbitol + D-Galactose (R02926, EC 3.2.1.22). Catalysed by alpha-galactosidase: BSY240_3039.

[Compounds on the reference map, across all species]
UDP-glucose; D-Glucose; UDP-alpha-D-galactose; D-Fructose 6-phosphate; Sucrose; D-Fructose; D-Glucose 1-phosphate; Glycerone phosphate; Glycerol; D-Glyceraldehyde 3-phosphate; D-Galactose; myo-Inositol; D-Mannose; Lactose; alpha-D-Glucose; alpha-D-Galactose 1-phosphate; Raffinose; D-Glyceraldehyde; alpha-D-Glucose 6-phosphate; D-Sorbitol; D-Tagatose; D-Galactonate; alpha-D-Galactose; D-Tagatose 6-phosphate; D-Galactose 6-phosphate; N-Acetyl-D-galactosamine; 2-Dehydro-3-deoxy-D-galactonate; alpha-D-Galactosyl-(1->3)-1D-myo-inositol; 2-Dehydro-3-deoxy-6-phospho-D-galactonate; Stachyose; Galactitol; D-Galactosamine; D-Galactono-1,5-lactone; D-Galactono-1,4-lactone; UDP-alpha-D-galactofuranose; D-Tagatose 1,6-bisphosphate; Lactose 6'-phosphate; Melibiitol; Epimelibiose; 3-beta-D-Galactosyl-sn-glycerol; Melibiose; D-Gal alpha 1->6D-Gal alpha 1->6D-Glucose; Galactan; Galactitol 1-phosphate; N-Acetyl-D-galactosamine 6-phosphate; D-Galactosamine 6-phosphate

[Modules complete in this genome]
- Galactonate degradation, De Ley-Doudoroff pathway, galactonate => glycerate-3P (M00552)
- UDP-Galf biosynthesis, UDP-Glc => UDP-Galf (M01004)

[Related pathways]
- Glycolysis / Gluconeogenesis; Pentose phosphate pathway; Pentose and glucuronate interconversions; Fructose and mannose metabolism; Amino sugar and nucleotide sugar metabolism
